A KEGG organism pathway
Organism: Aeromonas sp. 1805 (Prokaryotes > Bacteria > other Gammaproteobacteria > Aeromonas)
The steps and any description are KEGG's general ones. This genome's genes are matched to them by orthology.

## Reactions
- sn-Glycerol 3-phosphate <=> Glycerone phosphate. sn-Glycerol 3-phosphate + NAD+ <=> Glycerone phosphate + NADH + H+ (R00842, EC 1.1.1.94). Catalysed by glycerol-3-phosphate dehydrogenase (NAD(P)+): gpsA (E5E96_08695).
- sn-Glycerol 3-phosphate <=> Glycerone phosphate. sn-Glycerol 3-phosphate + NADP+ <=> Glycerone phosphate + NADPH + H+ (R00844, EC 1.1.1.94). Catalysed by glycerol-3-phosphate dehydrogenase (NAD(P)+): gpsA.
- sn-Glycerol 3-phosphate <=> Glycerone phosphate. sn-Glycerol 3-phosphate + FAD <=> Glycerone phosphate + FADH2 (R00848, EC 1.1.5.3). Catalysed by glycerol-3-phosphate dehydrogenase: E5E96_15875; glycerol-3-phosphate dehydrogenase subunit B: glpB (E5E96_17590).

## Other genes on the map
- glpA (E5E96_17595): (GenBank) anaerobic glycerol-3-phosphate dehydrogenase subunit
- glpC (E5E96_17585): (GenBank) anaerobic glycerol-3-phosphate dehydrogenase subunit

This pathway is Glycerophospholipid metabolism - Aeromonas sp. 1805.
KEGG pathway aerz00564
Class: Metabolism > Lipid metabolism

## Modules complete in this genome
- Phosphatidylethanolamine (PE) biosynthesis, PA => PS => PE (M00093)
